NT5003 (franciscozorrilla/melanie_screen_GEMs): Alternate Carbon Metabolism
Organism: an organism or community that the file does not name
107 reactions and 85 genes.
The model file names no subsystems; reactions are grouped by the subsystem or pathway that their identifiers have in BiGG, VMH, KEGG or MetaCyc, so a group may be only a fragment of its pathway.

1. S-Propane-1,2-diol facilitated transport (12PPDt)
   (S)-Propane-1,2-diol [extracellular space] ⇌ (S)-Propane-1,2-diol [cytosol]

2. Lacaldehyde reductase (S-propane-1,2-diol forming) (LCARS), EC 1.1.1.77
   H+ + L-Lactaldehyde + Nicotinamide adenine dinucleotide - reduced ⇌ (S)-Propane-1,2-diol + Nicotinamide adenine dinucleotide  (cytosol)
   Genes: NZ_CP069563_1_138 or NZ_CP069563_1_2579

3. Propanediol dehydratase (PPDD), EC 4.2.1.28
   (S)-Propane-1,2-diol → H2O + Propanal  (cytosol)

4. Aldehyde dehydrogenase (propanal, NADP) (ALDD3y)
   H2O + Nicotinamide adenine dinucleotide phosphate + Propanal → 2 H+ + Nicotinamide adenine dinucleotide phosphate - reduced + Propionate (n-C3:0)  (cytosol)

5. Propionate kinase (PPAKr), EC 2.7.2.15
   ADP + Propanoyl phosphate ⇌ ATP + Propionate (n-C3:0)  (cytosol)
   Genes: NZ_CP069563_1_2372

6. Propanal:ferredoxin oxidoreductase (PPAAFDOR)
   H2O + Propanal + Ferredoxin (oxidized form 4:2) → 3 H+ + Propionate (n-C3:0) + Ferredoxin (reduced form 4:2)  (cytosol)

7. Butyraldehyde:ferredoxin oxidoreductase (BUTAFDOR)
   Butanal + H2O + Ferredoxin (oxidized form 4:2) ⇌ Butyrate (n-C4:0) + 3 H+ + Ferredoxin (reduced form 4:2)  (cytosol)

8. Pyruvate synthase (POR3b)
   2-Oxobutanoate + Coenzyme A + Ferredoxin (oxidized form 4:2) ⇌ CO2 + H+ + Propanoyl-CoA + Ferredoxin (reduced form 4:2)  (cytosol)
   Genes: NZ_CP069563_1_1408 and NZ_CP069563_1_1410 and NZ_CP069563_1_1411

9. 4-methyl-2-oxopentaoate dehydrogenase (ferredoxin) (VOR1b)
   4-Methyl-2-oxopentanoate + Coenzyme A + Ferredoxin (oxidized form 4:2) ⇌ CO2 + H+ + Isovaleryl-CoA + Ferredoxin (reduced form 4:2)  (cytosol)
   Genes: NZ_CP069563_1_1408 and NZ_CP069563_1_1410 and NZ_CP069563_1_1411

10. 3-methyl-2-oxobutanoate dehydrogenase (ferredoxin) (VOR2b)
   3-Methyl-2-oxobutanoate + Coenzyme A + Ferredoxin (oxidized form 4:2) ⇌ CO2 + H+ + Isobutyryl-CoA + Ferredoxin (reduced form 4:2)  (cytosol)
   Genes: NZ_CP069563_1_1408 and NZ_CP069563_1_1410 and NZ_CP069563_1_1411

11. 3-methyl-2-oxopentanoate dehydrogenase (ferredoxin) (VOR3b)
   (S)-3-Methyl-2-oxopentanoate + Coenzyme A + Ferredoxin (oxidized form 4:2) ⇌ CO2 + H+ + 2-Methylbutanoyl-CoA + Ferredoxin (reduced form 4:2)  (cytosol)
   Genes: NZ_CP069563_1_1408 and NZ_CP069563_1_1410 and NZ_CP069563_1_1411

12. Propanoyl-CoA: succinate CoA-transferase (PPCSCT), EC 2.8.3.1
   Propanoyl-CoA + Succinate → Propionate (n-C3:0) + Succinyl-CoA  (cytosol)
   Genes: NZ_CP069563_1_2746

13. Methylmalonyl-CoA mutase (MMM)
   Succinyl-CoA → (S)-Methylmalonyl-CoA  (cytosol)
   Genes: NZ_CP069563_1_3474

14. Methylmalonyl-CoA decarboxylase (MMCD), EC 4.1.1.9
   H+ + (S)-Methylmalonyl-CoA → CO2 + Propanoyl-CoA  (cytosol)

15. Phosphate acetyltransferase (PTA2), EC 2.3.1.8
   Phosphate + Propanoyl-CoA → Coenzyme A + Propanoyl phosphate  (cytosol)
   Genes: NZ_CP069563_1_2373

16. Methylmalonyl-CoA epimerase (MME), EC 5.1.99.1
   (R)-Methylmalonyl-CoA ⇌ (S)-Methylmalonyl-CoA  (cytosol)
   Genes: NZ_CP069563_1_3971

17. Methylmalonyl-CoA mutase (MMM2), EC 5.4.99.2
   Succinyl-CoA → (R)-Methylmalonyl-CoA  (cytosol)
   Genes: NZ_CP069563_1_3474 or (NZ_CP069563_1_3473 and NZ_CP069563_1_3474)

18. 2hh24dd hydratase (2HH24DDH1)
   H2O + 2-Hydroxyhepta-2-4-dienedioate → 2,4-Dihydroxyhept-2-enedioate  (cytosol)

19. 2,4-dihydroxyhept-2-ene-1,7-dioic acid aldolase (DHEDAA), EC 4.1.2.52
   2,4-Dihydroxyhept-2-enedioate → Pyruvate + Succinic semialdehyde  (cytosol)

20. 5-dehydro-D-gluconate reductase (5DGLCNR), EC 1.1.1.69
   5-Dehydro-D-gluconate + H+ + Nicotinamide adenine dinucleotide phosphate - reduced ⇌ D-Gluconate + Nicotinamide adenine dinucleotide phosphate  (cytosol)
   Genes: NZ_CP069563_1_2703

21. Arabinose-5-phosphate isomerase (A5PISO), EC 5.3.1.13
   D-Ribulose 5-phosphate ⇌ D-Arabinose 5-phosphate  (cytosol)
   Genes: NZ_CP069563_1_2654

22. Alpha-amylase (AAMYL)
   1,4-alpha-D-glucan → Maltohexaose  (cytosol)
   Genes: NZ_CP069563_1_4049

23. Amylomaltase (maltohexaose) (AMALT4), EC 2.4.1.25
   Maltose + Maltohexaose → D-Glucose + Maltoheptaose  (cytosol)
   Genes: NZ_CP069563_1_3447

24. Xylose isomerase (XYLI2), EC 5.3.1.5
   D-Glucose ⇌ D-Fructose  (cytosol)
   Genes: NZ_CP069563_1_533

25. Hexokinase (D-fructose:ATP) (HEX7), EC 2.7.1.4
   ATP + D-Fructose → ADP + D-Fructose 6-phosphate + H+  (cytosol)
   Genes: NZ_CP069563_1_2655 or NZ_CP069563_1_323 or NZ_CP069563_1_3924

26. D-fructose 6-phosphate phosphatase (F6PP)
   D-Fructose 6-phosphate + H2O → D-Fructose + Phosphate  (cytosol)
   Genes: NZ_CP069563_1_1675 or NZ_CP069563_1_1934

27. Mannose-6-phosphate isomerase (MAN6PI), EC 5.3.1.8
   D-Mannose 6-phosphate ⇌ D-Fructose 6-phosphate  (cytosol)
   Genes: NZ_CP069563_1_1400 or NZ_CP069563_1_1827 or NZ_CP069563_1_4277

28. Maltodextrin glucosidase (maltoheptaose) (MLTG5), EC 3.2.1.20
   H2O + Maltoheptaose → D-Glucose + Maltohexaose  (cytosol)
   Genes: NZ_CP069563_1_2318

29. Maltodextrin glucosidase (maltohexaose) (MLTG4), EC 3.2.1.20
   H2O + Maltohexaose → D-Glucose + Maltopentaose  (cytosol)
   Genes: NZ_CP069563_1_2318

30. Amylomaltase (maltopentaose) (AMALT3), EC 2.4.1.25
   Maltose + Maltopentaose → D-Glucose + Maltohexaose  (cytosol)
   Genes: NZ_CP069563_1_3447

31. Maltooligosyltrehalose synthase (maltohexaose) (MOTS3)
   Maltohexaose → Maltotetraosyltrehalose  (cytosol)

32. Maltooligosyltrehalose trehalohydrolase (maltotetraosyltrehalose) (MOTH3)
   H2O + Maltotetraosyltrehalose → Maltotetraose + Trehalose  (cytosol)
   Genes: NZ_CP069563_1_3956

33. Amylomaltase (maltotetraose) (AMALT2), EC 2.4.1.25
   Maltose + Maltotetraose → D-Glucose + Maltopentaose  (cytosol)
   Genes: NZ_CP069563_1_3447

34. Maltodextrin glucosidase (maltopentaose) (MLTG3), EC 3.2.1.74
   H2O + Maltopentaose → D-Glucose + Maltotetraose  (cytosol)
   Genes: NZ_CP069563_1_2318

35. Maltodextrin glucosidase (maltotetraose) (MLTG2)
   H2O + Maltotetraose → D-Glucose + Maltotriose  (cytosol)
   Genes: NZ_CP069563_1_2318 or NZ_CP069563_1_3964

36. Amylomaltase (maltotriose) (AMALT1), EC 2.4.1.25
   Maltose + Maltotriose → D-Glucose + Maltotetraose  (cytosol)
   Genes: NZ_CP069563_1_3447

37. Maltodextrin glucosidase (maltotriose) (MLTG1), EC 3.2.1.20
   H2O + Maltotriose → D-Glucose + Maltose  (cytosol)
   Genes: NZ_CP069563_1_2318 or NZ_CP069563_1_3964

38. Maltose trehalose isomerase (MTI), EC 5.4.99.16
   Trehalose ⇌ Maltose  (cytosol)

39. Maltooligosyltrehalose synthase (maltopentaose) (MOTS2)
   Maltopentaose → Maltotriosyltrehalose  (cytosol)

40. Maltooligosyltrehalose trehalohydrolase (maltotriosyltrehalose) (MOTH2)
   H2O + Maltotriosyltrehalose → Maltotriose + Trehalose  (cytosol)
   Genes: NZ_CP069563_1_3956

41. Alpha,alpha-trehalase (TREH), EC 3.2.1.28
   H2O + Trehalose → 2 D-Glucose  (cytosol)

42. N-acetylmuramate 6-phosphate hydrolase (ACM6PH), EC 4.2.1.126
   N-acetylmuramate 6-phosphate + H2O → N-Acetyl-D-glucosamine 6-phosphate + D-Lactate  (cytosol)
   Genes: NZ_CP069563_1_2431

43. N-acetylglucosamine-6-phosphate deacetylase (AGDC), EC 3.5.1.25
   N-Acetyl-D-glucosamine 6-phosphate + H2O → Acetate + D-Glucosamine 6-phosphate  (cytosol)
   Genes: NZ_CP069563_1_56

44. Glucosamine-6-phosphate deaminase (G6PDA), EC 3.5.99.6
   D-Glucosamine 6-phosphate + H2O → D-Fructose 6-phosphate + Ammonium  (cytosol)
   Genes: NZ_CP069563_1_1939 or NZ_CP069563_1_4145

45. N-Acetylneuraminate lyase (ACNML), EC 4.1.3.3
   N-Acetylneuraminate → N-Acetyl-D-mannosamine + Pyruvate  (cytosol)
   Genes: NZ_CP069563_1_3361

46. Alcohol dehydrogenase (methanol) (ALCD1), EC 1.1.1.244
   Methanol + Nicotinamide adenine dinucleotide ⇌ Formaldehyde + H+ + Nicotinamide adenine dinucleotide - reduced  (cytosol)
   Genes: NZ_CP069563_1_1725

47. Alcohol dehydrogenase (glycerol) (ALCD19), EC 1.1.1.72
   D-Glyceraldehyde + H+ + Nicotinamide adenine dinucleotide - reduced ⇌ Glycerol + Nicotinamide adenine dinucleotide  (cytosol)
   Genes: NZ_CP069563_1_138

48. Aldehyde dehydrogenase (butanal, NAD) (ALDD4)
   Butanal + H2O + Nicotinamide adenine dinucleotide → Butyrate (n-C4:0) + 2 H+ + Nicotinamide adenine dinucleotide - reduced  (cytosol)

49. Allantoate amidohydrolase (ALLTAMH), EC 3.5.3.9
   Allantoate + 2 H+ + 2 H2O → CO2 + 2 Ammonium + (-)-Ureidoglycolate  (cytosol)

50. Ureidoglycolate dehydrogenase (URDGLYCD), EC 1.1.1.350
   Nicotinamide adenine dinucleotide + (-)-Ureidoglycolate → H+ + Nicotinamide adenine dinucleotide - reduced + Oxalureate  (cytosol)

51. L-fucose isomerase (ARABDI), EC 5.3.1.3
   D Arabinose ⇌ D-Ribulose  (cytosol)
   Genes: NZ_CP069563_1_2580 or NZ_CP069563_1_2780

52. Arginine deiminase (ARGDr), EC 3.5.3.6
   L-Arginine + H2O → L-Citrulline + Ammonium  (cytosol)

53. 3,5-cyclic-nucleotide phosphodiesterase (CDGUNPD)
   H2O + Cyclic diguanosine monophosphate → H+ + 5-Phosphoguanylyl(3->5)guanosine  (cytosol)
   Genes: NZ_CP069563_1_2624 or NZ_CP069563_1_4246 or NZ_CP069563_1_716

54. Cytidine hydrolase (CYTDH), EC 3.2.2.8
   Cytidine + H2O → Cytosine + D-Ribose  (cytosol)

55. Deoxyribokinase (DRBK), EC 2.7.1.15
   ATP + Deoxyribose → 2-Deoxy-D-ribose 5-phosphate + ADP + H+  (cytosol)

56. Deoxyribose-phosphate aldolase (DRPA), EC 4.1.2.4
   2-Deoxy-D-ribose 5-phosphate → Acetaldehyde + Glyceraldehyde 3-phosphate  (cytosol)
   Genes: NZ_CP069563_1_2681

57. Tagatose-bisphosphate aldolase (TGBPA), EC 4.1.2.40
   D-Tagatose 1,6-biphosphate ⇌ Dihydroxyacetone phosphate + Glyceraldehyde 3-phosphate  (cytosol)

58. Alkaline phosphatase (ALKP), EC 3.1.3.2
   Dihydroxyacetone phosphate + H2O → Dihydroxyacetone + Phosphate  (cytosol)
   Genes: NZ_CP069563_1_2371

59. Dihydroxyacetone phosphotransferase (DHAPT), EC 2.7.1.121
   Dihydroxyacetone + Phosphoenolpyruvate → Dihydroxyacetone phosphate + Pyruvate  (cytosol)

60. L-fuculose 1-phosphate aldolase (FCLPA), EC 4.1.2.17
   L-Fuculose 1-phosphate ⇌ Dihydroxyacetone phosphate + L-Lactaldehyde  (cytosol)
   Genes: NZ_CP069563_1_2578

61. Glycerol-3-phosphate dehydrogenase (NADP) (G3PD2), EC 1.1.1.94
   Glycerol 3-phosphate + Nicotinamide adenine dinucleotide phosphate ⇌ Dihydroxyacetone phosphate + H+ + Nicotinamide adenine dinucleotide phosphate - reduced  (cytosol)
   Genes: NZ_CP069563_1_3464

62. Rhamnulose-1-phosphate aldolase (RMPA), EC 4.1.2.19
   L-Rhamnulose 1-phosphate ⇌ Dihydroxyacetone phosphate + L-Lactaldehyde  (cytosol)

63. Lactaldehyde dehydrogenase (LCADi), EC 1.2.1.22
   H2O + L-Lactaldehyde + Nicotinamide adenine dinucleotide → 2 H+ + L-Lactate + Nicotinamide adenine dinucleotide - reduced  (cytosol)

64. Phosphopentomutase 2 (deoxyribose) (PPM2), EC 5.4.2.7
   2-Deoxy-D-ribose 1-phosphate ⇌ 2-Deoxy-D-ribose 5-phosphate  (cytosol)

65. D(-)-tartrate dehydratase (DTARTD), EC 4.2.1.81
   D-tartrate → H2O + Oxaloacetate  (cytosol)
   Genes: NZ_CP069563_1_2219

66. Fatty acid oxidation (Butanoyl-CoA ) (FAO4)
   Butanoyl-CoA + Flavin adenine dinucleotide oxidized + H2O + Nicotinamide adenine dinucleotide → Acetoacetyl-CoA + Flavin adenine dinucleotide reduced + H+ + Nicotinamide adenine dinucleotide - reduced  (cytosol)

67. L-fucose isomerase (FCI), EC 5.3.1.3
   L-Fucose ⇌ L-fuculose  (cytosol)
   Genes: NZ_CP069563_1_2580

68. L-fuculokinase (FCLK), EC 2.7.1.51
   ATP + L-fuculose → ADP + L-Fuculose 1-phosphate + H+  (cytosol)

69. Beta-fructofuranosidase (FFSD), EC 3.2.1.26
   H2O + Sucrose 6-phosphate → D-Fructose + D-Glucose 6-phosphate  (cytosol)
   Genes: NZ_CP069563_1_357

70. Phosphoglucomutase (PGMT), EC 5.4.2.5
   D-Glucose 1-phosphate ⇌ D-Glucose 6-phosphate  (cytosol)
   Genes: NZ_CP069563_1_2554 or NZ_CP069563_1_3461 or NZ_CP069563_1_688

71. Glycerol-3-phosphatase (G3PT), EC 3.1.3.21
   Glycerol 3-phosphate + H2O → Glycerol + Phosphate  (cytosol)
   Genes: NZ_CP069563_1_1675 or NZ_CP069563_1_1934 or NZ_CP069563_1_688

72. L-galactonate oxidoreductase (GALCTLO), EC 1.1.1.
   L-Galactonate + Nicotinamide adenine dinucleotide → H+ + Nicotinamide adenine dinucleotide - reduced + D-Tagaturonate  (cytosol)

73. Glucuronate isomerase (D-galacturonate) (GUI2), EC 5.3.1.12
   D-Galacturonate ⇌ D-Tagaturonate  (cytosol)
   Genes: NZ_CP069563_1_504

74. Aldose-1-epimerase (GALM2pp), EC 5.1.3.3
   Beta D-Galactose → D-Galactose  (periplasm)
   Genes: NZ_CP069563_1_103

75. A-galactosidase (melibiose) (GALS3), EC 3.2.1.22
   H2O + Melibiose → D-Galactose + D-Glucose  (cytosol)
   Genes: NZ_CP069563_1_2318 or NZ_CP069563_1_2319

76. Galactokinase (GALKr), EC 2.7.1.6
   ATP + D-Galactose ⇌ ADP + Alpha-D-Galactose 1-phosphate + H+  (cytosol)
   Genes: NZ_CP069563_1_1403 or NZ_CP069563_1_1609

77. UDPglucose--hexose-1-phosphate uridylyltransferase (UGLT), EC 2.7.7.12
   Alpha-D-Galactose 1-phosphate + UDPglucose ⇌ D-Glucose 1-phosphate + UDPgalactose  (cytosol)

78. UDPglucose 4-epimerase (UDPG4E), EC 5.1.3.2
   UDPglucose ⇌ UDPgalactose  (cytosol)
   Genes: NZ_CP069563_1_1223 or NZ_CP069563_1_197 or NZ_CP069563_1_211 or NZ_CP069563_1_3607 or NZ_CP069563_1_3608

79. Galactitol-1-phosphate dehydrogenase (GLTPD), EC 1.1.1.251, 1.1.1.
   Galactitol 1-phosphate + Nicotinamide adenine dinucleotide ⇌ H+ + Nicotinamide adenine dinucleotide - reduced + D-Tagatose 6-phosphate  (cytosol)

80. Phosphofructokinase (PFK_2), EC 2.7.1.56
   ATP + D-Tagatose 6-phosphate → ADP + H+ + D-Tagatose 1,6-biphosphate  (cytosol)
   Genes: NZ_CP069563_1_2616 or NZ_CP069563_1_3526

81. Glucuronate isomerase (D-glucuronate) (GUI1), EC 5.3.1.12
   D-Glucuronate ⇌ D-Fructuronate  (cytosol)
   Genes: NZ_CP069563_1_504

82. Mannonate oxidoreductase (MANAO), EC 1.1.1.57
   D-Mannonate + Nicotinamide adenine dinucleotide ⇌ D-Fructuronate + H+ + Nicotinamide adenine dinucleotide - reduced  (cytosol)

83. Hydroxypyruvate isomerase (HPYRI), EC 5.3.1.22
   Hydroxypyruvate ⇌ 2-Hydroxy-3-oxopropanoate  (cytosol)

84. Tartronate semialdehyde reductase (TRSARr), EC 1.1.1.60
   2-Hydroxy-3-oxopropanoate + H+ + Nicotinamide adenine dinucleotide - reduced ⇌ (R)-Glycerate + Nicotinamide adenine dinucleotide  (cytosol)

85. Hydroxypyruvate reductase (NADH) (HPYRRx), EC 1.1.1.81
   H+ + Hydroxypyruvate + Nicotinamide adenine dinucleotide - reduced → (R)-Glycerate + Nicotinamide adenine dinucleotide  (cytosol)
   Genes: NZ_CP069563_1_1063 or NZ_CP069563_1_1170 or NZ_CP069563_1_1581

86. Ketoinositol reductase (INOSR)
   Myo-Inositol + Nicotinamide adenine dinucleotide phosphate ⇌ H+ + Nicotinamide adenine dinucleotide phosphate - reduced + 2-Inosose  (cytosol)
   Genes: NZ_CP069563_1_1414 or NZ_CP069563_1_3385

87. B-galactosidase (LACZ), EC 3.2.1.23
   H2O + Lactose → D-Galactose + D-Glucose  (cytosol)
   Genes: NZ_CP069563_1_1330 or NZ_CP069563_1_2169 or NZ_CP069563_1_2246 or NZ_CP069563_1_2984

88. B-galactosidase (LACZpp), EC 3.2.1.23
   H2O + Lactose → D-Galactose + D-Glucose  (periplasm)
   Genes: NZ_CP069563_1_2458 or NZ_CP069563_1_2984

89. D-mannonate hydrolyase (MNNH), EC 4.2.1.8
   D-Mannonate → 2-Dehydro-3-deoxy-D-gluconate + H2O  (cytosol)
   Genes: NZ_CP069563_1_2649

90. 2-dehydro-3-deoxygluconokinase (DDGLK), EC 2.7.1.45
   2-Dehydro-3-deoxy-D-gluconate + ATP → 2-Dehydro-3-deoxy-D-gluconate 6-phosphate + ADP + H+  (cytosol)
   Genes: NZ_CP069563_1_2981 or NZ_CP069563_1_87

91. 2-Oxobutanoate formate lyase (OBTFL), EC 2.3.1.54
   2-Oxobutanoate + Coenzyme A → Formate + Propanoyl-CoA  (cytosol)
   Genes: NZ_CP069563_1_1652 or NZ_CP069563_1_2973 or (NZ_CP069563_1_1651 and NZ_CP069563_1_1652) or (NZ_CP069563_1_2972 and NZ_CP069563_1_2973)

92. Phenylacetate-CoA ligase (PACCOAL), EC 6.2.1.30
   ATP + Coenzyme A + Phenylacetic acid → AMP + Phenylacetyl-CoA + Diphosphate  (cytosol)
   Genes: NZ_CP069563_1_169

93. Phosphoglycolate phosphatase (PGLYCP), EC 3.1.3.18
   2-Phosphoglycolate + H2O → Glycolate + Phosphate  (cytosol)
   Genes: NZ_CP069563_1_1913 or NZ_CP069563_1_2037 or NZ_CP069563_1_3813

94. Glycolate oxidase (GLYCTO2)
   Glycolate + Ubiquinone-8 → Glyoxylate + Ubiquinol-8  (cytosol)

95. Glycine transaminase (GLYTA), EC 2.6.1.44
   L-Glutamate + Glyoxylate → 2-Oxoglutarate + Glycine  (cytosol)

96. Glycolate oxidase (GLYCTO3)
   Glycolate + Menaquinone 8 → Glyoxylate + Menaquinol 8  (cytosol)

97. Glycolate oxidase (GLYCTO4)
   2-Demethylmenaquinone 8 + Glycolate → 2-Demethylmenaquinol 8 + Glyoxylate  (cytosol)

98. Phosphomannomutase (PMANM), EC 5.4.2.8
   D-Mannose 1-phosphate ⇌ D-Mannose 6-phosphate  (cytosol)
   Genes: NZ_CP069563_1_1562 or NZ_CP069563_1_1605 or NZ_CP069563_1_3401

99. Mannose 6-phosphate phosphatase (MN6PP)
   H2O + D-Mannose 6-phosphate → D-Mannose + Phosphate  (cytosol)
   Genes: NZ_CP069563_1_1675 or NZ_CP069563_1_1934

100. Hexokinase (D-mannose:ATP) (HEX4), EC 2.7.1.7
   ATP + D-Mannose → ADP + H+ + D-Mannose 6-phosphate  (cytosol)
   Genes: NZ_CP069563_1_323

101. Ribose 5-phosphate phosphatase (R5PP)
   H2O + Alpha-D-Ribose 5-phosphate → Phosphate + D-Ribose  (cytosol)
   Genes: NZ_CP069563_1_1675 or NZ_CP069563_1_1934

102. Ribose 5-phosphate phosphatase (R5PPpp)
   H2O + Alpha-D-Ribose 5-phosphate → Phosphate + D-Ribose  (periplasm)

103. L-rhamnose isomerase (RMI), EC 5.3.1.14
   L-Rhamnose ⇌ L-Rhamnulose  (cytosol)

104. Rhamnulokinase (RMK), EC 2.7.1.5
   ATP + L-Rhamnulose → ADP + H+ + L-Rhamnulose 1-phosphate  (cytosol)
   Genes: NZ_CP069563_1_2577

105. Sucrose hydrolyzing enzyme (SUCR), EC 3.2.1.48
   H2O + Sucrose → D-Fructose + D-Glucose  (cytosol)
   Genes: NZ_CP069563_1_357

106. Xylose isomerase (XYLI1), EC 5.3.1.5
   D-Xylose ⇌ D-Xylulose  (cytosol)
   Genes: NZ_CP069563_1_533

107. Xylulokinase (XYLK), EC 2.7.1.17
   ATP + D-Xylulose → ADP + H+ + D-Xylulose 5-phosphate  (cytosol)
   Genes: NZ_CP069563_1_534

Genes: NZ_CP069563_1_2703, NZ_CP069563_1_2654, NZ_CP069563_1_4049, NZ_CP069563_1_2431, NZ_CP069563_1_3361, NZ_CP069563_1_56, NZ_CP069563_1_1725, NZ_CP069563_1_138, NZ_CP069563_1_2371, NZ_CP069563_1_3447, NZ_CP069563_1_2580, NZ_CP069563_1_2780, NZ_CP069563_1_2624, NZ_CP069563_1_4246, NZ_CP069563_1_716, NZ_CP069563_1_2981, NZ_CP069563_1_87, NZ_CP069563_1_2681, NZ_CP069563_1_2219, NZ_CP069563_1_1675, NZ_CP069563_1_1934, NZ_CP069563_1_2578, NZ_CP069563_1_357, NZ_CP069563_1_3464, NZ_CP069563_1_688, NZ_CP069563_1_1939, NZ_CP069563_1_4145, NZ_CP069563_1_1403, NZ_CP069563_1_1609, NZ_CP069563_1_103, NZ_CP069563_1_2318, NZ_CP069563_1_2319, NZ_CP069563_1_504, NZ_CP069563_1_323, NZ_CP069563_1_2655, NZ_CP069563_1_3924, NZ_CP069563_1_1063, NZ_CP069563_1_1170, NZ_CP069563_1_1581, NZ_CP069563_1_1414, NZ_CP069563_1_3385, NZ_CP069563_1_1330, NZ_CP069563_1_2169, NZ_CP069563_1_2246, NZ_CP069563_1_2984, NZ_CP069563_1_2458, NZ_CP069563_1_2579, NZ_CP069563_1_1400, NZ_CP069563_1_1827, NZ_CP069563_1_4277, NZ_CP069563_1_3964, NZ_CP069563_1_3971, NZ_CP069563_1_3474, NZ_CP069563_1_3473, NZ_CP069563_1_2649, NZ_CP069563_1_3956, NZ_CP069563_1_1652, NZ_CP069563_1_2973, NZ_CP069563_1_1651, NZ_CP069563_1_2972, NZ_CP069563_1_169, NZ_CP069563_1_2616, NZ_CP069563_1_3526, NZ_CP069563_1_1913, NZ_CP069563_1_2037, NZ_CP069563_1_3813, NZ_CP069563_1_2554, NZ_CP069563_1_3461, NZ_CP069563_1_1562, NZ_CP069563_1_1605, NZ_CP069563_1_3401, NZ_CP069563_1_1408, NZ_CP069563_1_1410, NZ_CP069563_1_1411, NZ_CP069563_1_2372, NZ_CP069563_1_2746, NZ_CP069563_1_2373, NZ_CP069563_1_2577, NZ_CP069563_1_1223, NZ_CP069563_1_197, NZ_CP069563_1_211, NZ_CP069563_1_3607, NZ_CP069563_1_3608, NZ_CP069563_1_533, NZ_CP069563_1_534